One subsystem of KBase model GCF_001880325.1, a genome-scale metabolic model of Thermus brockianus: 12 reactions and 7 genes.
The model file names no subsystems; reactions are grouped by the subsystem or pathway that their identifiers have in BiGG, VMH, KEGG or MetaCyc, so a group may be only a fragment of its pathway.

reaction | equation | compartment | EC | gene rule | PMID
CoA:apo-[acyl-carrier-protein] pantetheinephosphotransferase | CoA + apo-ACP <=> Adenosine 3-5-bisphosphate + ACP | cytosol | 2.7.8.-, 2.7.8.7 | A0O31_RS05990 | -
acyl carrier protein synthase, mitochondrial | Adenosine 3-5-bisphosphate + 2 H+ + Phosphopantetheine => H2O + CoA | cytosol | - | - | -
ATP:pantothenate 4'-phosphotransferase | ATP + PAN <=> ADP + H+ + 4-phosphopantothenate | cytosol | 2.7.1.33 | A0O31_RS06070 | -
(R)-4'-Phosphopantothenate:L-cysteine ligase | CTP + L-Cysteine + 4-phosphopantothenate => PPi + CMP + 2 H+ + (R)-4'-Phosphopantothenoyl-L-cysteine | cytosol | 6.3.2.5 | A0O31_RS07345 | -
N-[(R)-4'-Phosphopantothenoyl]-L-cysteine carboxy-lyase | H+ + (R)-4'-Phosphopantothenoyl-L-cysteine => CO2 + Phosphopantetheine | cytosol | 4.1.1.36 | A0O31_RS07345 | -
ATP:pantetheine-4'-phosphate adenylyltransferase | ATP + Phosphopantetheine <=> PPi + Dephospho-CoA | cytosol | 2.7.7.3 | A0O31_RS10775 | -
ATP:dephospho-CoA 3'-phosphotransferase | ATP + Dephospho-CoA => ADP + CoA + H+ | cytosol | 2.7.1.24 | A0O31_RS01085 | -
(R)-4'-Phosphopantothenate:L-cysteine ligase | ATP + L-Cysteine + 4-phosphopantothenate => PPi + AMP + 2 H+ + (R)-4'-Phosphopantothenoyl-L-cysteine | cytosol | 6.3.2.5, 6.3.2.51 | A0O31_RS07345 | -
(R)-Pantoate:NADP+ 2-oxidoreductase | NADP + Pantoate <=> NADPH + H+ + 2-Dehydropantoate | cytosol | 1.1.1.169 | A0O31_RS09715 | -
5,10-Methylenetetrahydrofolate:3-methyl-2-oxobutanoate hydroxymethyltransferase | H2O + 3-Methyl-2-oxobutanoate + 5-10-Methylenetetrahydrofolate <=> Tetrahydrofolate + 2-Dehydropantoate | cytosol | 2.1.2.11 | A0O31_RS07700 | -
2,3-Dihydroxy-3-methylbutanoate:NADP+ oxidoreductase (isomerizing) | NADPH + H+ + ALCTT <=> NADP + 2,3-Dihydroxy-isovalerate | cytosol | 1.1.1.86 | A0O31_RS09715 | -
2,3-Dihydroxy-3-methylbutanoate hydro-lyase | 2,3-Dihydroxy-isovalerate => H2O + 3-Methyl-2-oxobutanoate | cytosol | 4.2.1.9 | - | -

Subsystem: Pantothenate and CoA biosynthesis